One subsystem of AGORA2 Klebsiella pneumoniae KCTC 2242, a genome-scale metabolic model of Klebsiella pneumoniae KCTC 2242, version 2.01: 13 reactions and 19 genes.
Reactions are grouped by the subsystem they have in other AGORA2 strains.

- N6-(1,2-Dicarboxyethyl)-AMP ⇌ AMP + Fumarate in the cytoplasm. adenylsuccinate lyase (EC 4.3.2.2), encoded by WP_004176557.1 or KPN2242_RS09220 or KPN2242_RS09220 or WP_004176557.1.
- (S)-2-[5-Amino-1-(5-phospho-D-ribosyl)imidazole-4-carboxamido]succinate ⇌ 5-Amino-1-(5-Phospho-D-ribosyl)imidazole-4-carboxamide + Fumarate in the cytoplasm. adenylosuccinate lyase (EC 4.3.2.2), encoded by KPN2242_RS09220 or WP_004176557.1 or WP_004176557.1 or KPN2242_RS09220.
- 10-Formyltetrahydrofolate + 5-Amino-1-(5-Phospho-D-ribosyl)imidazole-4-carboxamide ⇌ 5-Formamido-1-(5-phospho-D-ribosyl)imidazole-4-carboxamide + 5,6,7,8-Tetrahydrofolate in the cytoplasm. Phosphoribosylaminoimidazolecarboxamide Formyltransferase (EC 2.1.2.3), encoded by KPN2242_RS26075 and KPN2242_RS26075.
- Water + IMP ⇌ 5-Formamido-1-(5-phospho-D-ribosyl)imidazole-4-carboxamide in the cytoplasm. IMP Cyclohydrolase (EC 2.1.2.3, 3.5.4.10), encoded by KPN2242_RS26075 and KPN2242_RS26075.
- L-glutamine + Water + 5-Phospho-alpha-D-ribose 1-diphosphate → L-glutamate + Diphosphate + 5-Phospho-beta-D-ribosylamine in the cytoplasm. Glutamine Phosphoribosyldiphosphate Amidotransferase (EC 2.4.2.14), encoded by KPN2242_RS17335 or WP_002913213.1 or KPN2242_RS09895.
- ATP + Glycine + 5-Phospho-beta-D-ribosylamine → ADP + N1-(5-Phospho-D-ribosyl)glycinamide + proton + hydrogenphosphate in the cytoplasm. phosphoribosylglycinamide synthetase (EC 6.3.4.13), encoded by WP_002884357.1 or KPN2242_RS26070.
- 10-Formyltetrahydrofolate + N1-(5-Phospho-D-ribosyl)glycinamide → N2-Formyl-N1-(5-phospho-D-ribosyl)glycinamide + proton + 5,6,7,8-Tetrahydrofolate in the cytoplasm. phosphoribosylglycinamide formyltransferase, irreversible (EC 2.1.2.2), encoded by WP_004145656.1 or KPN2242_RS17985 or KPN2242_RS17985 or WP_004145656.1.
- ATP + N2-Formyl-N1-(5-phospho-D-ribosyl)glycinamide + L-glutamine + Water → ADP + 2-(Formamido)-N1-(5-phospho-D-ribosyl)acetamidine + L-glutamate + proton + hydrogenphosphate in the cytoplasm. Phosphoribosylformylglycinamidine Synthase (EC 6.3.5.3), encoded by KPN2242_RS18260 and KPN2242_RS18260 and unknown gene.
- ATP + 2-(Formamido)-N1-(5-phospho-D-ribosyl)acetamidine → ADP + 5-amino-1-(5-phospho-D-ribosyl)imidazole + 2 proton + hydrogenphosphate in the cytoplasm. phosphoribosylaminoimidazole synthase (EC 6.3.3.1), encoded by KPN2242_RS17980 or WP_002913836.1 or KPN2242_RS17980 or WP_002913836.1.
- 5-amino-1-(5-phospho-D-ribosyl)imidazole + ATP + Bicarbonate → 5-amino-1-(5-phospho-D-ribosyl)imidazole-4-carboxylate + ADP + proton + hydrogenphosphate in the cytoplasm. Phosphoribosylaminoimidazole carboxylase (EC 4.1.1.21), encoded by KPN2242_RS05075 and KPN2242_RS05070.
- 5-amino-1-(5-phospho-D-ribosyl)imidazole-4-carboxylate + L-aspartate + ATP → (S)-2-[5-Amino-1-(5-phospho-D-ribosyl)imidazole-4-carboxamido]succinate + ADP + proton + hydrogenphosphate in the cytoplasm. phosphoribosylaminoimidazolesuccinocarboxamide synthase (EC 6.3.2.6), encoded by KPN2242_RS17905 or WP_002913836.1 or KPN2242_RS17980.
- ATP + Formate + N1-(5-Phospho-D-ribosyl)glycinamide → ADP + N2-Formyl-N1-(5-phospho-D-ribosyl)glycinamide + proton + hydrogenphosphate in the cytoplasm. GAR transformylase-T (EC 2.1.2.-), encoded by WP_004151450.1 or KPN2242_RS15430.
- ATP + Inosine → ADP + proton + IMP in the cytoplasm. Insosine Kinase (EC 2.7.1.73), encoded by KPN2242_RS04960.

Genes: WP_004176557.1, KPN2242_RS09220, KPN2242_RS26075, KPN2242_RS05075, KPN2242_RS05070, WP_004145656.1, KPN2242_RS17985, WP_004151450.1, KPN2242_RS15430, KPN2242_RS17335, WP_002913213.1, KPN2242_RS09895, KPN2242_RS04960, WP_002884357.1, KPN2242_RS26070, KPN2242_RS17980, WP_002913836.1, KPN2242_RS17905, KPN2242_RS18260

Subsystem: Purine synthesis